One subsystem of hh2_transposed_filled_constrained (YahyaFarooqi/AntiGEM), a genome-scale metabolic model of Bacillus subtilis subsp. subtilis str. 168: 12 reactions and 13 genes.
The model file names no subsystems; reactions are grouped by the subsystem or pathway that their identifiers have in BiGG, VMH, KEGG or MetaCyc, so a group may be only a fragment of its pathway.

reaction | equation | compartment | EC | gene rule | PMID
3-deoxy-D-arabino-heptulosonate 7-phosphate synthetase | D-Erythrose 4-phosphate + H2O + Phosphoenolpyruvate -> 2-Dehydro-3-deoxy-D-arabino-heptonate 7-phosphate + Phosphate | cytosol | 2.5.1.54 | aroX [BSU29750] | -
3-dehydroquinate synthase | 2-Dehydro-3-deoxy-D-arabino-heptonate 7-phosphate -> 3-Dehydroquinate + Phosphate | cytosol | 4.2.3.4 | aroB [BSU22700] | -
3-dehydroquinate dehydratase, irreversible | 3-Dehydroquinate <-> 3-Dehydroshikimate + H2O | cytosol | 4.2.1.10 | aroC [BSU23080] | -
Shikimate dehydrogenase | 3-Dehydroshikimate + H+ + NADPH <-> NADP+ + Shikimate | cytosol | 1.1.1.25, 1.1.1.282 | aroE [BSU25660] | -
Shikimate kinase | ATP + Shikimate -> ADP + H+ + Shikimate 5-phosphate | cytosol | 2.7.1.71 | aroK [BSU03150] | -
3-phosphoshikimate 1-carboxyvinyltransferase | Phosphoenolpyruvate + Shikimate 5-phosphate <-> 5-O-(1-Carboxyvinyl)-3-phosphoshikimate + Phosphate | cytosol | 2.5.1.19 | aroA [BSU22600] | -
Chorismate synthase | 5-O-(1-Carboxyvinyl)-3-phosphoshikimate -> Chorismate + Phosphate | cytosol | 4.2.3.5 | aroF [BSU22710] | -
Chorismate mutase | Chorismate -> Prephenate | cytosol | 5.4.99.5 | aroH [BSU22690] or thrR [BSU27910] or aroX [BSU29750] | -
Prephenate dehydrogenase | NAD+ + Prephenate -> 3-(4-Hydroxyphenyl)pyruvate + CO2 + NADH | cytosol | 1.3.1.12 | tyrA [BSU22610] | -
Tyrosine transaminase | 2-Oxoglutarate + L-Tyrosine <-> 3-(4-Hydroxyphenyl)pyruvate + L-Glutamate | cytosol | 2.6.1.57, 2.6.1.5, 2.6.1.9, 2.6.1.1 | hisC [BSU22620] or hisH [BSU34890] | -
Phenylalanine transaminase | 2-Oxoglutarate + L-Phenylalanine <-> L-Glutamate + Phenylpyruvate | cytosol | 2.6.1.57, 2.6.1.5, 2.6.1.9, 2.6.1.1 | hisC [BSU22620] or hisH [BSU34890] | -
Prephenate dehydratase | H+ + Prephenate -> CO2 + H2O + Phenylpyruvate | cytosol | 4.2.1.91, 4.2.1.51 | pheA [BSU27900] | -

Genes: aroX, aroH, thrR, aroF, aroC, aroB, hisC, hisH, tyrA, pheA, aroE, aroK, aroA

Subsystem: Tyrosine, Tryptophan, and Phenylalanine Metabolism